Reactions with no subsystem in an organism or community that the file does not name (part 2 of 3)
Subsystem of Model Exported from COBRA Toolbox (SysBioGTU/iPc610-PrevotellaCopri), a genome-scale metabolic model of an organism or community that the file does not name. It holds 578 reactions and 170 genes.

167. D-glycero-D-manno-hepose 1-phosphate adenyltransferase (GMHEPAT), EC 2.7.7.70
   H+ + ATP(4-) + D-Glycero-D-manno-heptose 1-phosphate -> Diphosphate + ADP-D-glycero-D-manno-heptose  (cytoplasm)

168. ADP-D-glycero-D-manno-heptose epimerase (AGMHE), EC 5.1.3.20
   ADP-D-glycero-D-manno-heptose -> ADP-L-glycero-D-manno-heptose  (cytoplasm)
   Genes: PREVCOP_05419

169. Heptosyltransferase I (LPS core synthesis) (glucosediaminyl) (HEPT1N)
   ADP-L-glycero-D-manno-heptose + KDO(2)-lipid (A) (glucosediaminyl) -> H+ + ADP + Heptosyl-kdo2-lipidA (glucosediaminyl)  (cytoplasm)

170. Heptosyltransferase II (LPS core synthesis) (glucosediaminyl) (HEPT2N)
   ADP-L-glycero-D-manno-heptose + Heptosyl-kdo2-lipidA (glucosediaminyl) -> H+ + ADP + Heptosyl-heptosyl-kdo2-lipidA (glucosediaminyl)  (cytoplasm)
   Genes: PREVCOP_05545

171. Glucosyltransferase (LPS core synthesis) (glucosediamine) (glucosyl-(1->4Hep1)-heptosyl-(1->3)-heptosyl-(1->5)-kdo2-lipidA) (GLCTR4N)
   UDPglucose + Heptosyl-heptosyl-kdo2-lipidA (glucosediaminyl) -> H+ + UDP + Glucosyl-heptosyl-heptosyl-kdo2-lipidA (glucosediamine)  (cytoplasm)

172. Heptosyltransferase (LPS core synthesis) (glucosediamine) (heptosyl-(1->3Hep2)-glucosyl-(1->4Hep1)-heptosyl-(1->3)-heptosyl-(1->5)-kdo2-lipidA) (HEPT5N)
   ADP-L-glycero-D-manno-heptose + Glucosyl-heptosyl-heptosyl-kdo2-lipidA (glucosediamine) -> H+ + ADP + Heptosyl-glucosyl-heptosyl-heptosyl-kdo2-lipidA (glucosediamine)  (cytoplasm)

173. D-glycero-D-manno-heptose 7-phosphate kinase (GMHEPK)
   ATP(4-) + D-Glycero-D-manno-heptose 7-phosphate -> H+ + ADP + D-Glycero-D-manno-heptose 1,7-bisphosphate  (cytoplasm)

174. D-glycero-D-manno-heptose 1,7-bisphosphate phosphatase (GMHEPPA)
   H2O + D-Glycero-D-manno-heptose 1,7-bisphosphate -> phosphate + D-Glycero-D-manno-heptose 1-phosphate  (cytoplasm)
   Genes: gmhB

175. Laminoribiose transport via ABC-transporter (LMN2abc)
   H2O [cytoplasm] + ATP(4-) [cytoplasm] + Laminaribiose [extracellular] -> H+ [cytoplasm] + phosphate [cytoplasm] + ADP [cytoplasm] + Laminaribiose [cytoplasm]

176. Laminaribiase (LMN2)
   H2O + Laminaribiose -> 2 D-Glucose  (cytoplasm)
   Genes: WP_006848152.1 or WP_040553183.1

177. Maltose transport via ABC system (MALTabc), EC 3.6.3.19
   H2O [cytoplasm] + ATP(4-) [cytoplasm] + Maltose [extracellular] -> H+ [cytoplasm] + phosphate [cytoplasm] + ADP [cytoplasm] + Maltose [cytoplasm]

178. MALTt2r
   H+ [extracellular] + Maltose [extracellular] <-> H+ [cytoplasm] + Maltose [cytoplasm]

179. Maltose trehalose isomerase (MTI), EC 5.4.99.16
   Trehalose <-> Maltose  (cytoplasm)
   Genes: WP_040553491.1

180. Maltotriose transport via ABC system (MALTTRabc), EC 3.6.3
   H2O [cytoplasm] + ATP(4-) [cytoplasm] + Maltotriose [extracellular] -> H+ [cytoplasm] + phosphate [cytoplasm] + ADP [cytoplasm] + Maltotriose [cytoplasm]

181. Maltodextrin glucosidase (maltotriose) (MLTG1), EC 3.2.1.20
   H2O + Maltotriose -> Maltose + D-Glucose  (cytoplasm)
   Genes: PREVCOP_05009

182. Magnesium transport via ABC system (MG2abc), EC 3.6.3.2
   H2O [cytoplasm] + ATP(4-) [cytoplasm] + Magnesium [extracellular] -> H+ [cytoplasm] + phosphate [cytoplasm] + ADP [cytoplasm] + Magnesium [cytoplasm]
   Genes: PREVCOP_04439

183. Magnesium transport in/out via permease (no H+) (MGt5)
   Magnesium [cytoplasm] <-> Magnesium [extracellular]

184. Magnesium (Mg+2) transport via diffusion (extracellular to periplasm) (MG2tex)
   Magnesium [extracellular] <-> Magnesium [cytoplasm]
   Genes: PREVCOP_05840

185. Nucleoside-diphosphate kinase (ATP:UDP) (NDPK2), EC 2.7.4.6
   ATP(4-) + UDP <-> ADP + UTP  (cytoplasm)

186. Galactose 1 phosphate uridylyltransferase (GALT), EC 2.7.7.10, 2.7.7.64
   H+ + UTP + alpha-D-Galactose 1-phosphate <-> Diphosphate + UDPgalactose  (cytoplasm)

187. Nucleoside-triphosphatase (UTP) (NTP7), EC 3.1.3.2, 3.6.1.15, 3.6.1.39
   H2O + UTP -> H+ + phosphate + UDP  (cytoplasm)
   Genes: WP_040553392.1

188. Nickel transport via ABC system (NIabc), EC 3.6.3.24
   H2O [cytoplasm] + ATP(4-) [cytoplasm] + Nickel [extracellular] -> H+ [cytoplasm] + phosphate [cytoplasm] + ADP [cytoplasm] + Nickel [cytoplasm]

189. Nickel transport via diffusion (extracellular to periplasm) (NI2tex)
   Nickel [extracellular] <-> Nickel [cytoplasm]
   Genes: PREVCOP_05840

190. Nicotinamide-nucleotide adenylyltransferase (NMNAT), EC 2.7.7.1, 2.7.7.18
   H+ + ATP(4-) + NMN -> NAD+ + Diphosphate  (cytoplasm)
   Genes: nadD

191. Pantothenate kinase (PNTK), EC 2.7.1.33
   ATP(4-) + (R)-Pantothenate -> H+ + ADP + D-4'-Phosphopantothenate  (cytoplasm)
   Genes: coaW

192. Pyridoxamine kinase (PYDAMK), EC 2.7.1.35
   ATP(4-) + Pyridoxamine -> H+ + ADP + Pyridoxamine 5'-phosphate  (cytoplasm)
   Genes: PREVCOP_06658

193. Hypothetical enyme (HYPOE), EC 3.1.3.74
   H2O + Pyridoxamine 5'-phosphate -> phosphate + Pyridoxamine  (cytoplasm)

194. Pyridoxamine 5'-phosphate oxidase (PYAM5PO), EC 1.4.3.5
   H2O + O2 + Pyridoxamine 5'-phosphate -> Ammonium + Hydrogen peroxide + Pyridoxal 5'-phosphate  (cytoplasm)
   Genes: nnrEnnrD

195. Pyridoxal 5-phosphate phosphatase (PYDXPP), EC 3.1.3.74
   H2O + Pyridoxal 5'-phosphate -> phosphate + Pyridoxal  (cytoplasm)
   Genes: PREVCOP_05327 or PREVCOP_06500

196. Pyridoxal kinase (PYDXK), EC 2.7.1.35
   ATP(4-) + Pyridoxal -> H+ + ADP + Pyridoxal 5'-phosphate  (cytoplasm)
   Genes: PREVCOP_06658

197. Pyridoxine kinase (PYDXNK), EC 2.7.1.35
   ATP(4-) + pyridoxine -> H+ + ADP + Pyridoxine 5'-phosphate  (cytoplasm)
   Genes: PREVCOP_06658

198. Pyridoxine 5-phosphate phosphatase (PDXPP), EC 3.1.3.74
   H2O + Pyridoxine 5'-phosphate -> phosphate + pyridoxine  (cytoplasm)
   Genes: PREVCOP_05327 or PREVCOP_06500

199. Pyridoxine transport via diffusion (PYDXNtr)
   pyridoxine [extracellular] <-> pyridoxine [cytoplasm]

200. Ribosylnicotinamide kinase (RNMK), EC 2.7.1.22
   ATP(4-) + N-Ribosylnicotinamide -> H+ + ADP + NMN  (cytoplasm)
   Genes: PREVCOP_06680

201. NMN transport via proton symport reversible (NMNt2r)
   H+ [cytoplasm] + NMN [cytoplasm] <-> H+ [extracellular] + NMN [extracellular]
   Genes: pnuC
   Note: Included by getModelFromHomology

202. Thiamine-phosphate kinase (TMPK), EC 2.7.4.16
   ATP(4-) + Thiamin monophosphate -> ADP + Thiamine diphosphate  (cytoplasm)
   Genes: WP_006846277.1

203. UDP-N-acetylmuramate:L-alanyl-gamma-D-glutamyl-meso-diaminopimelate ligase (UM3PL)
   ATP(4-) + UDP-N-acetylmuramate + L-alanine-D-glutamate-meso-2,6-diaminoheptanedioate -> H+ + phosphate + ADP + UDP-N-acetylmuramoyl-L-alanyl-D-gamma-glutamyl-meso-2,6-diaminopimelate  (cytoplasm)

204. Xylotriose ABC transport (XYL3abc)
   H2O [cytoplasm] + ATP(4-) [cytoplasm] + Xylotriose [extracellular] -> H+ [cytoplasm] + phosphate [cytoplasm] + ADP [cytoplasm] + Xylotriose [cytoplasm]

205. Oligo-xylan ABC transport (XYLANabc)
   H2O [cytoplasm] + ATP(4-) [cytoplasm] + Xylan (4 backbone units, 1 glcur side chain) [extracellular] -> H+ [cytoplasm] + phosphate [cytoplasm] + ADP [cytoplasm] + Xylan (4 backbone units, 1 glcur side chain) [cytoplasm]

206. Xylobiose ABC transport (XYLBabc)
   H2O [cytoplasm] + ATP(4-) [cytoplasm] + Xylobiose [extracellular] -> H+ [cytoplasm] + phosphate [cytoplasm] + ADP [cytoplasm] + Xylobiose [cytoplasm]

207. L-xylulokinase (XYLK2), EC 2.7.1.53
   ATP(4-) + L-Xylulose -> H+ + ADP + L-Xylulose 5-phosphate  (cytoplasm)

208. Manganese transport via ABC system (MNabc), EC 3.6.3.35
   H2O [cytoplasm] + ATP(4-) [cytoplasm] + Manganese [extracellular] -> H+ [cytoplasm] + phosphate [cytoplasm] + ADP [cytoplasm] + Manganese [cytoplasm]
   Genes: PREVCOP_06377 and PREVCOP_05032 and

209. 12ETHDt
   12ethd [extracellular] <-> 12ethd [cytoplasm]

210. 12PPDRt
   (R)-Propane-1,2-diol [extracellular] <-> 12ppd-R [cytoplasm]

211. S-Propane-1,2-diol facilitated transport (12PPDt)
   (S)-Propane-1,2-diol [extracellular] <-> 12ppd-S [cytoplasm]

212. ACETOLt
   acetol [extracellular] <-> acetol [cytoplasm]

213. ACGAMtr
   2 H+ [extracellular] + N-Acetyl-D-glucosamine [extracellular] <-> 2 H+ [cytoplasm] + N-Acetyl-D-glucosamine [cytoplasm]

214. Acetate transporter (ACtr)
   Acetate [extracellular] <-> Acetate [cytoplasm]

215. N-acetyl-L,L-diaminopimelate deacetylase (DAPDA), EC 3.5.1.47
   H2O + N6-Acetyl-LL-2,6-diaminoheptanedioate <-> LL-2,6-Diaminoheptanedioate + Acetate  (cytoplasm)

216. CO2 transporter via diffusion (CO2t)
   CO2 [extracellular] <-> CO2 [cytoplasm]

217. Ethanol reversible transport (ETOHt)
   Ethanol [extracellular] <-> Ethanol [cytoplasm]

218. Folate transport via proton simport (FOLt)
   H+ [extracellular] + Folate [extracellular] <-> H+ [cytoplasm] + Folate [cytoplasm]

219. L-fucose transport via proton symport (FUCt)
   H+ [extracellular] + 6-deoxy-L-galactose [extracellular] <-> H+ [cytoplasm] + fuc-L [cytoplasm]

220. H2O transport via diffusion (H2Ot)
   H2O [extracellular] <-> H2O [cytoplasm]

221. Menaquinone Secretion/ Uptake (Menaquinone 10) (MK10t)
   Menaquinone 10 [cytoplasm] <-> Menaquinone-10 [extracellular]

222. Menaquinone Secretion/ Uptake (Menaquinone 11) (MK11t)
   Menaquinone 11 [cytoplasm] <-> Menaquinone-11 [extracellular]

223. Menaquinone Secretion/ Uptake (Menaquinone 8) (MK8t)
   Menaquinone 8 [cytoplasm] <-> Menaquinone-8 [extracellular]

224. Menaquinone Secretion/ Uptake (Menaquinone 9) (MK9t)
   Menaquinone 9 [cytoplasm] <-> Menaquinone-9 [extracellular]

225. O2 transport  diffusion (O2t)
   O2 [extracellular] <-> O2 [cytoplasm]

226. PE_CER1_BTt
   pe_cer1_bt [cytoplasm] <-> pe_cer1_bt [extracellular]

227. SPHMYLN_BTt
   sphmyln_bt [cytoplasm] <-> sphmyln_bt [extracellular]

228. Urea transport via facilitate diffusion (UREAt)
   Urea [extracellular] <-> Urea [cytoplasm]

229. 4HBZt
   4-hydroxybenzoate [cytoplasm] -> 4-hydroxybenzoate [extracellular]

230. Benzoate transport (diffusion) (BZt)
   benzoate [extracellular] <-> benzoate [cytoplasm]

231. Transport of Indole-3-Acetate (IND3ACt)
   indoleacetate [cytoplasm] -> indoleacetate [extracellular]

232. INDLACt
   indlac [cytoplasm] -> indlac [extracellular]

233. MBENZt
   mbenz [cytoplasm] -> mbenz [extracellular]

234. PHPPAt
   phppa [cytoplasm] -> phppa [extracellular]

235. PHPYRt
   Phenylpyruvate [cytoplasm] -> phenylpyruvate [extracellular]

236. PLACt
   plac [cytoplasm] -> plac [extracellular]

237. SKATOLEt
   skatole [cytoplasm] -> skatole [extracellular]

238. 7OCHOLATEt2
   2 Sodium [cytoplasm] + 7ocholate [cytoplasm] -> 2 Sodium [extracellular] + 7ocholate [extracellular]

239. ACNAMt2r
   H+ [extracellular] + N-acetylneuraminate [extracellular] -> H+ [cytoplasm] + N-acetylneuraminate [cytoplasm]

240. L asparagine reversible transport via proton symport (ASNt2r)
   H+ [extracellular] + L-Asparagine [extracellular] <-> H+ [cytoplasm] + L-Asparagine [cytoplasm]

241. L aspartate reversible transport via proton symport (ASPt2r)
   H+ [extracellular] + L-Aspartate [extracellular] <-> H+ [cytoplasm] + L-Aspartate [cytoplasm]

242. BTNt2
   H+ [extracellular] + Biotin [extracellular] <-> H+ [cytoplasm] + Biotin [cytoplasm]

243. Calcium / sodium antiporter (1:3), reversible (CAt7r)
   3 Sodium [extracellular] + Calcium [cytoplasm] <-> 3 Sodium [cytoplasm] + Calcium [extracellular]

244. D-alanine transport via proton symport (DALAt2r)
   H+ [extracellular] + D-Alanine [extracellular] -> H+ [cytoplasm] + D-Alanine [cytoplasm]

245. Fumarate reversible transport via symport (FUMt2r)
   H+ [extracellular] + Fumarate [extracellular] <-> H+ [cytoplasm] + Fumarate [cytoplasm]

246. GALAMt2r
   H+ [extracellular] + D-Galactosamine [extracellular] <-> H+ [cytoplasm] + D-Galactosamine [cytoplasm]

247. GAMt2r
   H+ [extracellular] + glucosamine [extracellular] <-> H+ [cytoplasm] + glucosamine [cytoplasm]

248. Glycocholate transport via sodium cotransport (GCHOLAt2)
   2 Sodium [extracellular] + glycocholate [extracellular] -> 2 Sodium [cytoplasm] + glycocholate [cytoplasm]

249. L glutamine reversible transport via proton symport (GLNt2r)
   H+ [extracellular] + L-Glutamine [extracellular] <-> H+ [cytoplasm] + L-Glutamine [cytoplasm]

250. 4-amino-4-deoxychorismate synthase (ADCS), EC 2.6.1.85
   L-Glutamine + chorismate -> L-Glutamate + 4-amino-4-deoxychorismate  (cytoplasm)
   Genes: WP_082231226.1

251. Glutaminase (GLUN), EC 1.4.1.13, 1.4.7.1, 3.5.1.2
   H2O + L-Glutamine -> L-Glutamate + Ammonium  (cytoplasm)
   Genes: WP_082231226.1

252. Pyridoxal-5-phosphate synthase (PLPS)
   L-Glutamine + alpha-D-Ribose 5-phosphate + Glyceraldehyde 3-phosphate -> 3 H2O + H+ + L-Glutamate + phosphate + Pyridoxal 5'-phosphate  (cytoplasm)
   Genes: pdxT and pdxS

253. Glycine reversible transport via proton symport (GLYt2r)
   H+ [extracellular] + Glycine [extracellular] <-> H+ [cytoplasm] + Glycine [cytoplasm]

254. Serine-glyoxilate aminotransferase (SPT_syn), EC 2.6.1.45
   L-Serine + Glyoxylate <-> Glycine + Hydroxypyruvate  (cytoplasm)

255. Hydroxypyruvate reductase (NADH) (HPYRRx), EC 1.1.1.26, 1.1.1.29, 1.1.1.81
   H+ + NADH + Hydroxypyruvate -> NAD+ + (R)-Glycerate  (cytoplasm)
   Genes: WP_040553571.1

256. L histidine reversible transport via proton symport (HISt2r)
   H+ [extracellular] + L-Histidine [extracellular] <-> H+ [cytoplasm] + L-Histidine [cytoplasm]

257. L isoleucine reversible transport via proton symport (ILEt2r)
   H+ [extracellular] + L-Isoleucine [extracellular] <-> H+ [cytoplasm] + L-Isoleucine [cytoplasm]

258. ISOBUTt2r
   H+ [extracellular] + isobutyl acetate [extracellular] <-> H+ [cytoplasm] + isobutyl acetate [cytoplasm]

259. ISOCAPRt2r
   H+ [extracellular] + isocapr [extracellular] <-> H+ [cytoplasm] + isocapr [cytoplasm]

260. ISOVALt2r
   H+ [extracellular] + isoval [extracellular] <-> H+ [cytoplasm] + isoval [cytoplasm]

261. L leucine reversible transport via proton symport (LEUt2r)
   H+ [extracellular] + L-Leucine [extracellular] <-> H+ [cytoplasm] + L-Leucine [cytoplasm]

262. Methanol diffusion (MEOHt2)
   Methanol [extracellular] <-> Methanol [cytoplasm]

263. Manganese transport in via proton symport (MNt2)
   H+ [extracellular] + Manganese [extracellular] -> H+ [cytoplasm] + Manganese [cytoplasm]

264. PACt2r
   H+ [extracellular] + pac [extracellular] <-> H+ [cytoplasm] + pac [cytoplasm]

265. L phenylalanine reversible transport via proton symport (PHEt2r)
   H+ [extracellular] + L-Phenylalanine [extracellular] <-> H+ [cytoplasm] + L-Phenylalanine [cytoplasm]

266. PIt6
   H+ [cytoplasm] + phosphate [cytoplasm] -> H+ [extracellular] + phosphate [extracellular]

267. Pantothenate reversible transport via proton symport (PNTOt2)
   H+ [extracellular] + (R)-Pantothenate [extracellular] <-> H+ [cytoplasm] + (R)-Pantothenate [cytoplasm]

268. PROt4r
   Sodium [extracellular] + L-Proline [extracellular] <-> Sodium [cytoplasm] + L-Proline [cytoplasm]

269. L proline reversible transport via proton symport (PROt2r)
   H+ [extracellular] + L-Proline [extracellular] <-> H+ [cytoplasm] + L-Proline [cytoplasm]
   Genes: PREVCOP_04031

270. PYRt2r
   H+ [extracellular] + pyr [extracellular] <-> H+ [cytoplasm] + pyruvate [cytoplasm]

271. RIBFLVt2r
   H+ [extracellular] + Riboflavin [extracellular] <-> H+ [cytoplasm] + Riboflavin [cytoplasm]

272. RIBt2r
   H+ [extracellular] + D-Ribose [extracellular] <-> H+ [cytoplasm] + D-Ribose [cytoplasm]

273. L serine reversible transport via proton symport (SERt2r)
   H+ [extracellular] + L-Serine [extracellular] <-> H+ [cytoplasm] + L-Serine [cytoplasm]

274. Phosphatidylserine syntase (n-C14:1) (PSSA141)
   L-Serine + CDP-1,2-ditetradec-7-enoylglycerol -> H+ + CMP + Phosphatidylserine (ditetradec-7-enoyl, n-C14:1)  (cytoplasm)
   Genes: WP_040553151.1

275. Succinate transport via proton symport (SUCCt2r)
   H+ [extracellular] + Succinate [extracellular] <-> H+ [cytoplasm] + Succinate [cytoplasm]

276. Sucrose transport in via proton symport (SUCRt2)
   H+ [extracellular] + Sucrose [extracellular] -> H+ [cytoplasm] + Sucrose [cytoplasm]

277. Taurocholate transport via sodium cotransport (TCHOLAt2)
   2 Sodium [extracellular] + taurocholate [extracellular] -> 2 Sodium [cytoplasm] + taurocholate [cytoplasm]

278. L threonine reversible transport via proton symport (THRt2r)
   H+ [extracellular] + L-Threonine [extracellular] <-> H+ [cytoplasm] + L-Threonine [cytoplasm]

279. Threonine aldolase (THRAi)
   L-Threonine -> Acetaldehyde + Glycine  (cytoplasm)
   Genes: PREVCOP_05481

280. Acetaldehyde reversible transport (ACALDt)
   Acetaldehyde [extracellular] <-> Acetaldehyde [cytoplasm]
   Genes: none (spontaneous)

281. L-threonine deaminase (THRD_L), EC 4.3.1.19
   L-Threonine -> 2-Oxobutanoate + Ammonium  (cytoplasm)
   Genes: ilvA

282. L tryptophan reversible transport via proton symport (TRPt2r)
   H+ [extracellular] + L-Tryptophan [extracellular] <-> H+ [cytoplasm] + L-Tryptophan [cytoplasm]

283. Glucuronosyltransferase (tryptophanyl) (GLCURT)
   L-Tryptophan + UDP-D-glucuronate <-> UDP + Tryptophanyl-beta-D-glucuronide  (cytoplasm)

284. Beta-glucuronidase (tryptophanyl) (GLCAASE3)
   H2O + Tryptophanyl-beta-D-glucuronide -> H+ + L-Tryptophan + D-Glucuronate  (cytoplasm)
   Genes: WP_006847597.1

285. L tyrosine reversible transport via proton symport (TYRt2r)
   H+ [extracellular] + L-Tyrosine [extracellular] <-> H+ [cytoplasm] + L-Tyrosine [cytoplasm]

286. Tyrosine lyase (TYRL), EC 4.1.99.19
   NADPH + S-Adenosyl-L-methionine + L-Tyrosine -> H+ + NADP+ + L-Methionine + 5'-Deoxyadenosine + P-Cresol + Dehydroglycine  (cytoplasm)
   Genes: thiG

287. 5'-deoxyadenosine nuclosidase (5DOAN)
   H2O + 5'-Deoxyadenosine -> Adenine + 5'-deoxyribose  (cytoplasm)
   Genes: mtnN

288. URAt2r
   H+ [extracellular] + Uracil [extracellular] <-> H+ [cytoplasm] + Uracil [cytoplasm]

289. L valine reversible transport via proton symport (VALt2r)
   H+ [extracellular] + L-Valine [extracellular] <-> H+ [cytoplasm] + L-Valine [cytoplasm]

290. XANt2r
   H+ [extracellular] + Xanthine [extracellular] <-> H+ [cytoplasm] + Xanthine [cytoplasm]

291. 23cAMP transport via diffusion (extracellular to periplasm) (23CAMPtex)
   2',3'-Cyclic AMP [extracellular] <-> 2',3'-Cyclic AMP [cytoplasm]

292. 23cCMP transport via diffusion (extracellular to periplasm) (23CCMPtex)
   2',3'-Cyclic CMP [extracellular] <-> 2',3'-Cyclic CMP [cytoplasm]

293. 23cGMP transport via diffusion (extracellular to periplasm) (23CGMPtex)
   2',3'-Cyclic GMP [extracellular] <-> 2',3'-Cyclic GMP [cytoplasm]

294. 23cUMP transport via diffusion (extracellular to periplasm) (23CUMPtex)
   2',3'-Cyclic UMP [extracellular] <-> 2',3'-Cyclic UMP [cytoplasm]

295. 2-Methyl-4-amino-5-hydroxymethylpyrimidine diphosphatase (2MAHMP)
   H2O + 2-Methyl-4-amino-5-hydroxymethylpyrimidine diphosphate -> H+ + phosphate + 4-Amino-2-methyl-5-phosphomethylpyrimidine  (cytoplasm)
   Genes: PREVCOP_05327

296. 3-oxoacyl-[acyl-carrier-protein] reductase (n-C10:0) (3OAR100), EC 1.1.1.100, 2.3.1.-, 2.3.1.85
   H+ + NADPH + 3-Oxodecanoyl-[acyl-carrier protein] <-> NADP+ + (R)-3-Hydroxydecanoyl-[acyl-carrier protein]  (cytoplasm)
   Genes: PREVCOP_06821

297. 3-oxoacyl-[acyl-carrier-protein] reductase (n-C12:0) (3OAR120), EC 1.1.1.100, 2.3.1.-, 2.3.1.85
   H+ + NADPH + 3-Oxododecanoyl-[acyl-carrier protein] <-> NADP+ + (R)-3-Hydroxydodecanoyl-[acyl-carrier protein]  (cytoplasm)
   Genes: PREVCOP_06821

298. 3-oxoacyl-[acyl-carrier-protein] reductase (n-C12:1) (3OAR121), EC 1.1.1.100
   H+ + NADPH + 3-oxo-cis-dodec-5-enoyl-[acyl-carrier protein] -> NADP+ + (R)-3-hydroxy-cis-dodec-5-enoyl-[acyl-carrier protein]  (cytoplasm)
   Genes: PREVCOP_06821

299. 3-oxoacyl-[acyl-carrier-protein] reductase (n-C14:0) (3OAR140), EC 1.1.1.100, 2.3.1.-, 2.3.1.85
   H+ + NADPH + 3-Oxotetradecanoyl-[acyl-carrier protein] <-> NADP+ + (R)-3-Hydroxytetradecanoyl-[acyl-carrier protein]  (cytoplasm)
   Genes: PREVCOP_06821

300. 3-oxoacyl-[acyl-carrier-protein] reductase (n-C14:1) (3OAR141), EC 1.1.1.100
   H+ + NADPH + 3-oxo-cis-myristol-7-eoyl-[acyl-carrier protein] -> NADP+ + (R)-3-hydroxy-cis-myristol-7-eoyl-[acyl-carrier protein]  (cytoplasm)
   Genes: PREVCOP_06821

301. 3-oxoacyl-[acyl-carrier-protein] reductase (n-C16:0) (3OAR160), EC 1.1.1.100, 2.3.1.-, 2.3.1.85
   H+ + NADPH + 3-Oxohexadecanoyl-[acyl-carrier protein] <-> NADP+ + R-3-hydroxypalmitoyl-[acyl-carrier protein]  (cytoplasm)
   Genes: PREVCOP_06821

302. 3-oxoacyl-[acyl-carrier-protein] reductase (n-C16:1) (3OAR161), EC 1.1.1.100
   H+ + NADPH + 3-oxo-cis-palm-9-eoyl-[acyl-carrier protein] -> NADP+ + (R)-3-hydroxy-cis-palm-9-eoyl-[acyl-carrier protein]  (cytoplasm)
   Genes: PREVCOP_06821

303. 3-oxoacyl-[acyl-carrier-protein] reductase (n-C18:0) (3OAR180), EC 1.1.1.100
   H+ + NADPH + 3-Oxooctadecanoyl-[acyl-carrier protein] <-> NADP+ + (R)-3-Hydroxyoctadecanoyl-[acyl-carrier protein]  (cytoplasm)
   Genes: PREVCOP_06821

304. 3-oxoacyl-[acyl-carrier-protein] reductase (n-C18:1) (3OAR181), EC 1.1.1.100
   H+ + NADPH + 3-oxo-cis-vacc-11-enoyl-[acyl-carrier protein] -> NADP+ + (R)-3-hydroxy-cis-vacc-11-enoyl-[acyl-carrier protein]  (cytoplasm)
   Genes: PREVCOP_06821

305. 3-oxoacyl-[acyl-carrier-protein] reductase (n-C4:0) (3OAR40), EC 1.1.1.100
   H+ + NADPH + Acetoacetyl-ACP <-> NADP+ + (3R)-3-Hydroxyacyl-[acyl-carrier protein]  (cytoplasm)
   Genes: PREVCOP_06821

306. 3-oxoacyl-[acyl-carrier-protein] reductase (n-C6:0) (3OAR60), EC 1.1.1.100, 2.3.1.-, 2.3.1.85
   H+ + NADPH + 3-Oxohexanoyl-[acyl-carrier protein] <-> NADP+ + (R)-3-Hydroxyhexanoyl-[acyl-carrier protein]  (cytoplasm)
   Genes: PREVCOP_06821

307. 3-oxoacyl-[acyl-carrier-protein] reductase (n-C8:0) (3OAR80), EC 1.1.1.100, 2.3.1.-, 2.3.1.85
   H+ + NADPH + 3-Oxooctanoyl-[acyl-carrier protein] <-> NADP+ + (R)-3-Hydroxyoctanoyl-[acyl-carrier protein]  (cytoplasm)
   Genes: PREVCOP_06821

308. 3OXOADPt LPAREN ex RPAREN (3OXOADPt_ex)
   3-Oxoadipate [extracellular] <-> 3-Oxoadipate [cytoplasm]

309. L arabinitol transport via passive diffusion (ABTt_1)
   L Arabinitol [extracellular] <-> L Arabinitol [cytoplasm]

310. Arabinose reductase (ARABRr), EC 1.1.1.2, 1.1.1.21
   H+ + NADPH + L-Arabinose <-> NADP+ + L Arabinitol  (cytoplasm)
   Genes: PREVCOP_03821

311. Acyl-CoA dehydrogenase (octanoyl-CoA) (ACOAD3f), EC 1.3.3.6, 1.3.8.7, 1.3.8.8
   FAD + Octanoyl-CoA (n-C8:0CoA) <-> FADH2 + Trans-Oct-2-enoyl-CoA  (cytoplasm)
   Genes: PREVCOP_04342

312. 3-hydroxyacyl-CoA dehydratase (3-hydroxyoctanoyl-CoA) (ECOAH3), EC 4.2.1.17, 4.2.1.74
   (S)-3-Hydroxyoctanoyl-CoA <-> H2O + Trans-Oct-2-enoyl-CoA  (cytoplasm)

313. Acyl CoA dehydrogenase  decanoyl CoA (ACOAD4_1), EC 1.1.1, 1.3.99.3
   NAD+ + Decanoyl CoA <-> H+ + NADH + Trans-Dec-2-enoyl-CoA  (cytoplasm)
   Genes: PREVCOP_04342

314. Acyl-CoA dehydrogenase (decanoyl-CoA) (ACOAD4f), EC 1.3.99.3
   FAD + Decanoyl-CoA (n-C10:0CoA) <-> FADH2 + Trans-Dec-2-enoyl-CoA  (cytoplasm)
   Genes: PREVCOP_04342

315. Acyl-CoA dehydrogenase (tetradecanoyl-CoA) (ACOAD6f), EC 1.3.3.6, 1.3.8.7, 1.3.8.8
   Tetradecanoyl-CoA (n-C14:0CoA) + FAD <-> FADH2 + Trans-Tetradec-2-enoyl-CoA  (cytoplasm)
   Genes: PREVCOP_04342

316. Acyl-CoA dehydrogenase (hexadecanoyl-CoA) (ACOAD7f), EC 1.3.3.6, 1.3.8.7, 1.3.8.8
   Palmitoyl-CoA (n-C16:0CoA) + FAD <-> FADH2 + Trans-Hexadec-2-enoyl-CoA  (cytoplasm)
   Genes: PREVCOP_04342

317. 3-cis-2-trans-enoyl-CoA isomerase (CTECOAI7), EC 5.3.3.8
   Hexadecenoyl-CoA (n-C16:1CoA) <-> Trans-Hexadec-2-enoyl-CoA  (cytoplasm)

318. Acyl-CoA dehydrogenase (octadecanoyl-CoA) (ACOAD8f)
   Stearoyl-CoA (n-C18:0CoA) + FAD <-> FADH2 + Trans-Octadec-2-enoyl-CoA  (cytoplasm)
   Genes: PREVCOP_04342

319. 3-cis-2-trans-enoyl-CoA isomerase (CTECOAI8), EC 5.3.3.8
   Octadecenoyl-CoA (n-C18:1CoA) <-> Trans-Octadec-2-enoyl-CoA  (cytoplasm)

320. 4 amino 5 hydroxymethyl 2 methylpyrimidine synthetase (AHMMPS_1)
   H2O + 5-amino-1-(5-phospho-D-ribosyl)imidazole -> phosphate + 4-Amino-5-hydroxymethyl-2-methylpyrimidine + Glycolaldehyde + 0.5 O2  (cytoplasm)
   Genes: WP_040553535.1

321. Glycolaldehyde dehydrogenase (GCALDD), EC 1.2.1.21
   H2O + NAD+ + Glycolaldehyde -> 2 H+ + NADH + Glycolate  (cytoplasm)

322. Glycolate transport via proton symport, reversible (GLYCLTt2r)
   H+ [extracellular] + Glycolate [extracellular] <-> H+ [cytoplasm] + Glycolate [cytoplasm]

323. D-alanyl-D-alanine (DalaDala) transport via diffusion (extracellular to periplasm) (ALAALAtex)
   D-Alanyl-D-alanine [extracellular] <-> D-Alanyl-D-alanine [cytoplasm]

324. Alanine-Sodium symporter (ALAt4)
   Sodium [extracellular] + L-Alanine [extracellular] -> L-Alanine [cytoplasm] + Sodium [cytoplasm]
   Genes: agcS

325. Allantoate amidohydrolase (ALLTAMH), EC 3.5.3.9
   2 H2O + 2 H+ + Allantoate -> CO2 + 2 Ammonium + (-)-Ureidoglycolate  (cytoplasm)

326. Ureidoglycolate hydrolase (UGLYCH), EC 3.5.1.116, 3.5.3.19
   H2O + 2 H+ + (-)-Ureidoglycolate -> CO2 + 2 Ammonium + Glyoxylate  (cytoplasm)

327. Allantoin transport in via proton symport (ALLTNt2r)
   H+ [extracellular] + Allantoin [extracellular] <-> H+ [cytoplasm] + Allantoin [cytoplasm]

328. 4-amino-2-methyl-5-phosphomethylpyrimidine synthetase (AMPMS)
   H2O + 5-amino-1-(5-phospho-D-ribosyl)imidazole -> 4 H+ + 2 Formate + 4-Amino-2-methyl-5-phosphomethylpyrimidine  (cytoplasm)
   Genes: WP_040553535.1

329. Formate transport via diffusion (FORt)
   Formate [cytoplasm] -> Formate [extracellular]

330. Formate transport via diffusion (extracellular to periplasm) (FORtex)
   Formate [extracellular] <-> Formate [cytoplasm]
   Genes: PREVCOP_05840

331. 4-amino-2-methyl-5-phosphomethylpyrimidine synthetase (AMPMS2)
   H2O + NAD+ + 5-amino-1-(5-phospho-D-ribosyl)imidazole -> 3 H+ + NADH + 2 Formate + 4-Amino-2-methyl-5-phosphomethylpyrimidine  (cytoplasm)
   Genes: WP_040553535.1

332. L-fucose isomerase (ARABDI), EC 5.3.1.3
   D Arabinose <-> D-Ribulose  (cytoplasm)
   Genes: mutS

333. Butyrate transport via diffusion (extracellular to periplasm) (BUTtex)
   Butyrate (n-C4:0) [extracellular] <-> Butyrate (n-C4:0) [cytoplasm]
   Genes: PREVCOP_05840

334. Cadmium (Cd+2) transport via diffusion (extracellular to periplasm) (CD2tex)
   Cadmium [extracellular] <-> Cadmium [cytoplasm]
   Genes: PREVCOP_05840

335. Cytosine deaminase (CSND), EC 3.5.4.1
   H2O + H+ + Cytosine -> Ammonium + Uracil  (cytoplasm)
   Genes: tadA

336. Carboxyspermidine dehydrogenase (CSPMDDH), EC 1.5.1.43
   H+ + NADPH + L-Aspartate 4-semialdehyde + Putrescine -> H2O + NADP+ + Carboxyspermidine  (cytoplasm)
   Genes: LYS1

337. Copper (Cu+2) transport via diffusion (extracellular to periplasm) (CU2tex)
   Cu2+ [extracellular] <-> Cu2+ [cytoplasm]
   Genes: PREVCOP_05840

338. Cys Gly transport in via symport (CYSGLYt2ir)
   H+ [extracellular] + Cys-Gly [extracellular] -> H+ [cytoplasm] + Cys-Gly [cytoplasm]

339. Cystathionine b-lyase (CYSTL), EC 4.4.1.8
   H2O + cyst-L -> pyruvate + Ammonium + L-Homocysteine  (cytoplasm)
   Genes: PREVCOP_06181

340. Cytidine transport in via proton symport (CYTDt2)
   H+ [extracellular] + Cytidine [extracellular] -> H+ [cytoplasm] + Cytidine [cytoplasm]
   Genes: PREVCOP_04286

341. Cytosine 5 methyltransferase (CYTOM), EC 2.1.1.37
   S-Adenosyl-L-methionine + Cytosine <-> H+ + S-Adenosyl-L-homocysteine + 5-Methylcytosine  (cytoplasm)
   Genes: dcm

342. S-adenosylhomocysteine nucleosidase (AHCYSNS), EC 3.2.2.9
   H2O + S-Adenosyl-L-homocysteine -> Adenine + S-Ribosyl-L-homocysteine  (cytoplasm)
   Genes: mtnN

343. S-ribosylhomocysteine cleavage enzyme (RHCCE), EC 4.4.1.21
   S-Ribosyl-L-homocysteine -> L-Homocysteine + 4,5-dihydroxy-2,3-pentanedione  (cytoplasm)
   Genes: luxS

344. 4,5-dihydroxy-2,3-pentanedione cyclization (spontaneous) (DHPTDCs)
   4,5-dihydroxy-2,3-pentanedione -> H2O + 4-hydroxy-5-methyl-3(2H)-furanone  (cytoplasm)
   Genes: none (spontaneous)

345. Deoxyadenosine transport in via proton symport (DADNt2)
   H+ [extracellular] + Deoxyadenosine [extracellular] -> H+ [cytoplasm] + Deoxyadenosine [cytoplasm]
   Genes: PREVCOP_04286

346. Decanoate transport via diffusion (extracellular to periplasm) (DCAtex)
   Decanoate (n-C10:0) [extracellular] <-> Decanoate (n-C10:0) [cytoplasm]

347. Deoxycytidine transport in via proton symport (DCYTt2)
   H+ [extracellular] + Deoxycytidine [extracellular] -> H+ [cytoplasm] + Deoxycytidine [cytoplasm]
   Genes: PREVCOP_04286

348. Stearoyl CoA desaturase  n C180CoA   n C181CoA (DESAT18), EC 1.14.19.1
   H+ + NADPH + Stearoyl-CoA (n-C18:0CoA) + O2 -> 2 H2O + NADP+ + Octadecenoyl-CoA (n-C18:1CoA)  (cytoplasm)

349. Diguanylate cyclase (DGUNC)
   2 GTP -> 2 Diphosphate + Cyclic diguanosine monophosphate  (cytoplasm)
   Genes: rprY or PREVCOP_04955 or PREVCOP_05292

350. 3,5-cyclic-nucleotide phosphodiesterase (CDGUNPD)
   H2O + Cyclic diguanosine monophosphate -> H+ + 5-Phosphoguanylyl(3->5)guanosine  (cytoplasm)
   Genes: rprY or PREVCOP_05140 or PREVCOP_05349

351. Linear diguanylate phosphodiesterase (LDGUNPD)
   H2O + 5-Phosphoguanylyl(3->5)guanosine -> H+ + 2 GMP  (cytoplasm)

352. 3 4 dihydroxyphenylacetate 2 3 dioxygenase (DHPDO), EC 1.13.11.15
   O2 + 3-4-Dihydroxyphenylacetate -> H+ + 2-Hydroxy-5-carboxymethylmuconate-Semialdehyde  (cytoplasm)

353. 4 carboxy 2 hydroxymuconate 6 semialdehyde dehydrogenase (4C2HM6SADH)
   H2O + NAD+ + 2-Hydroxy-5-carboxymethylmuconate-Semialdehyde -> 2 H+ + NADH + 5-Carboxymethyl-2-hydroxymuconate  (cytoplasm)

354. 5 carboxymethyl 2 hydroxymuconate delta isomerase (CMHMI), EC 5.3.3.10
   5-Carboxymethyl-2-hydroxymuconate -> 5-Carboxy-2-oxohept-3-enedioate  (cytoplasm)

355. 5 carboxy 2 oxohept 3 enedioate decarboxylation (OPTCCL)
   H+ + 5-Carboxy-2-oxohept-3-enedioate -> CO2 + 2-Hydroxyhepta-2-4-dienedioate  (cytoplasm)
   Genes: PREVCOP_05302

356. 2-hydroxyhepta-2,4-diene-1,7-dioate isomerase (HHDDI)
   2-Hydroxyhepta-2-4-dienedioate <-> 2-Oxohept-3-ene-1,7-dioate  (cytoplasm)
   Genes: PREVCOP_05302

357. 2-oxo-hept-3-ene-1,7-dioate hydratase (OHEDH), EC 4.2.1.-
   H2O + 2-Oxohept-3-ene-1,7-dioate -> 2,4-Dihydroxyhept-2-enedioate  (cytoplasm)
   Genes: WP_006848404.1

358. 2,4-dihydroxyhept-2-ene-1,7-dioic acid aldolase (DHEDAA), EC 4.1.2, 4.1.2.52
   2,4-Dihydroxyhept-2-enedioate -> pyruvate + Succinic semialdehyde  (cytoplasm)

359. Diaminohydroxyphosphoribosylaminopryrimidine deaminase (25drapp) (DHPPDA2), EC 3.5.4.26
   H2O + H+ + 2,5-Diamino-6-(ribosylamino)-4-(3H)-pyrimidinone 5'-phosphate -> Ammonium + 5-Amino-6-(5'-phosphoribosylamino)uracil  (cytoplasm)
   Genes: WP_040553350.1

360. Dehydroshikimate dehydratase (DHSKDH), EC 4.2.1.118
   3-Dehydroshikimate -> H2O + 3,4-Dihydroxybenzoate  (cytoplasm)

361. Protocatechuate 3 4 dioxygenase (PCADYOX), EC 1.13.11.3
   O2 + 3,4-Dihydroxybenzoate -> 2 H+ + Cis,cis-Butadiene-1,2,4-tricarboxylate  (cytoplasm)

362. MUCCY kt (MUCCY_kt), EC 5.5.1.2
   H+ + Cis,cis-Butadiene-1,2,4-tricarboxylate -> 4-Carboxymuconolactone  (cytoplasm)

363. Dihydroneopterin triphosphate pyrophosphatase (DNTPPA), EC 3.6.1.67
   H2O + 2-Amino-4-hydroxy-6-(erythro-1,2,3-trihydroxypropyl)dihydropteridine triphosphate -> H+ + Diphosphate + Dihydroneopterin monophosphate  (cytoplasm)
   Genes: recQ

364. Dihydroneopterin monophosphate dephosphorylase (DNMPPA), EC 3.6.1, 3.6.1.-
   H2O + Dihydroneopterin monophosphate -> phosphate + Dihydroneopterin  (cytoplasm)
   Genes: recQ

365. D-serine transport via proton symport (DSERt2)
   H+ [extracellular] + D-Serine [extracellular] <-> H+ [cytoplasm] + D-Serine [cytoplasm]
   Genes: agcS

366. Endotoxin Synthesis (myristoyl transferase) (EDTXS2), EC 2.3.1.243
   Myristoyl-ACP (n-C14:0ACP) + KDO(2)-lipid IV(A) with laurate -> acyl carrier protein + KDO(2)-lipid (A)  (cytoplasm)

367. Phosphoethanolamine transferase (c-C16:1) (PETNT161pp)
   Phosphatidylethanolamine (dihexadec-9enoyl, n-C16:1) + KDO(2)-lipid (A) -> 1,2-Diacyl-sn-glycerol (dihexadec-9-enoyl, n-C16:1) + Phosphoethanolamine KDO(2)-lipid (A)  (cytoplasm)
   Genes: PREVCOP_04574

368. Phosphoethanolamine lipid A transport via vector (periplasm to extracellular) (ENLIPAtex)
   Phosphoethanolamine KDO(2)-lipid (A) [cytoplasm] -> Phosphoethanolamine KDO(2)-lipid (A) [extracellular]

369. Phosphoethanolamine transferase (c-C16:1) (PETNT181pp)
   phosphatidylethanolamine (dioctadec-11-enoyl, n-C18:1) + KDO(2)-lipid (A) -> 1,2-Diacyl-sn-glycerol (dioctadec-11-enoyl, n-C18:1) + Phosphoethanolamine KDO(2)-lipid (A)  (cytoplasm)
   Genes: PREVCOP_04574

370. Ethanolamine transport via diffusion  extracellular (ETHAt)
   Ethanolamine [extracellular] <-> Ethanolamine [cytoplasm]

371. Fatty-acid-CoA thioesterase (decanoate) (FACOAE100), EC 3.1.2.2
   H2O + Decanoyl-CoA (n-C10:0CoA) -> H+ + CoA + Decanoate (n-C10:0)  (cytoplasm)

372. Fatty-acid-CoA thioesterase (dodecanoate) (FACOAE120), EC 3.1.2.2
   H2O + Dodecanoyl-CoA (n-C12:0CoA) -> H+ + CoA + Dodecanoate (n-C12:0)  (cytoplasm)

373. Fatty-acid-CoA thioesterase (tetradecanoate) (FACOAE140), EC 3.1.2.2
   H2O + Tetradecanoyl-CoA (n-C14:0CoA) -> H+ + CoA + tetradecanoate (n-C14:0)  (cytoplasm)

374. Fatty-acid-CoA thioesterase (tetradecenoate) (FACOAE141)
   H2O + Tetradecenoyl-CoA (n-C14:1CoA) -> H+ + CoA + Tetradecenoate (n-C14:1)  (cytoplasm)

375. Fatty-acid-CoA thioesterase (hexadecanoate) (FACOAE160), EC 3.1.2.2, 3.1.2.22
   H2O + Palmitoyl-CoA (n-C16:0CoA) -> H+ + CoA + Hexadecanoate (n-C16:0)  (cytoplasm)

376. Fatty-acid-CoA thioesterase (hexadecenoate) (FACOAE161)
   H2O + Hexadecenoyl-CoA (n-C16:1CoA) -> H+ + CoA + Hexadecenoate (n-C16:1)  (cytoplasm)

377. Fatty-acid-CoA thioesterase (octadecanoate) (FACOAE180), EC 3.1.2.2
   H2O + Stearoyl-CoA (n-C18:0CoA) -> H+ + CoA + octadecanoate (n-C18:0)  (cytoplasm)

378. Fatty-acid-CoA thioesterase (octanoate) (FACOAE80)
   H2O + Octanoyl-CoA (n-C8:0CoA) -> H+ + CoA + Octanoate (n-C8:0)  (cytoplasm)

379. Octanoate transport via diffusion (extracellular to periplasm) (OCTAtex)
   Octanoate (n-C8:0) [extracellular] <-> Octanoate (n-C8:0) [cytoplasm]

380. Iron (II) transport via diffusion (extracellular to periplasm) (FE2tex)
   Fe2+ [extracellular] <-> Fe2+ [cytoplasm]
   Genes: PREVCOP_05840

381. Iron (III) transport via diffusion (extracellular to periplasm) (FE3tex)
   Fe3+ [extracellular] <-> Fe3+ [cytoplasm]
   Genes: PREVCOP_05840

382. Fe-enterobactin transport via ton system (extracellular) (FEENTERtonex)
   Fe-enterobactin [extracellular] -> Fe-enterobactin [cytoplasm]

383. Fe-enterobactin reduction (Fe(III)-unloading) (FEENTERR1)
   FADH2 + 2 Fe-enterobactin -> 2 H+ + 2 Fe2+ + FAD + 2 Enterochelin  (cytoplasm)

384. Enterochelin transport (secretion periplasm) (FEENTERtex)
   Enterochelin [cytoplasm] -> Enterochelin [extracellular]

385. Glycero-3-phosphoethanolamine transport via diffusion (extracellular to periplasm) (G3PEtex)
   Sn-Glycero-3-phosphoethanolamine [extracellular] <-> Sn-Glycero-3-phosphoethanolamine [cytoplasm]

386. Glycerophosphodiester phosphodiesterase (Glycerophosphoethanolamine) (GPDDA2), EC 3.1.4.2, 3.1.4.46
   H2O + Sn-Glycero-3-phosphoethanolamine -> H+ + Glycerol 3-phosphate + Ethanolamine  (cytoplasm)

387. Glycerol-3-phosphate acyltransferase (C12:0) (G3PAT120), EC 2.3.1.15
   Dodecanoyl-ACP (n-C12:0ACP) + Glycerol 3-phosphate -> acyl carrier protein + 1-dodecanoyl-sn-glycerol 3-phosphate  (cytoplasm)

388. Glycerol-3-phosphate acyltransferase (C14:0) (G3PAT140), EC 2.3.1.15
   Myristoyl-ACP (n-C14:0ACP) + Glycerol 3-phosphate -> acyl carrier protein + 1-tetradecanoyl-sn-glycerol 3-phosphate  (cytoplasm)

389. Glycerol-3-phosphate acyltransferase (C14:1) (G3PAT141), EC 2.3.1.15
   cis-tetradec-7-enoyl-[acyl-carrier protein] (n-C14:1) + Glycerol 3-phosphate -> acyl carrier protein + 1-tetradec-7-enoyl-sn-glycerol 3-phosphate  (cytoplasm)

390. 1-tetradec-7-enoyl-sn-glycerol 3-phosphate O-acyltransferase (n-C14:1) (AGPAT141), EC 2.3.1.51
   cis-tetradec-7-enoyl-[acyl-carrier protein] (n-C14:1) + 1-tetradec-7-enoyl-sn-glycerol 3-phosphate -> acyl carrier protein + 1,2-ditetradec-7-enoyl-sn-glycerol 3-phosphate  (cytoplasm)
   Genes: WP_040552878.1

391. Phospholipase A1 (phosphatidate, n-C14:1) (periplasm) (PLIPA1A141pp), EC 3.1.1.32
   H2O + 1,2-ditetradec-7-enoyl-sn-glycerol 3-phosphate -> 2-tetradec-7-enoyl-sn-glycerol 3-phosphate + Tetradecenoate (n-C14:1)  (cytoplasm)